Lactobacillus plantarum strain JBE245 (Tjmoutinho/Lactobacillus), a genome-scale metabolic model of Lactiplantibacillus plantarum: subsystems with one or two reactions
The model file names no subsystems; reactions are grouped by the subsystem or pathway that their identifiers have in BiGG, VMH, KEGG or MetaCyc, so a group may be only a fragment of its pathway.

Biosynthesis of siderophore group nonribosomal peptides
- H2O + Isochorismate → Pyruvate + 2,3-Dihydroxy-2,3-dihydrobenzoate in the cytosol. Isochorismate pyruvate-hydrolase (EC 3.3.2.1), encoded by 1590_._192_._peg_._1500.

Limonene and pinene degradation
- H2O + NAD + trans-2-Methyl-5-isopropylhexa-2,5-dienal ⇌ NADH + 2 H+ + trans-2-Methyl-5-isopropylhexa-2,5-dienoic acid in the cytosol. trans-2-Methyl-5-isopropylhexa-2,5-dienal dehydrogenase (EC 1.2.1.-), encoded by 1590_._192_._peg_._2243.
- H2O + NAD + cis-2-Methyl-5-isopropylhexa-2,5-dienal ⇌ NADH + 2 H+ + cis-2-Methyl-5-isopropylhexa-2,5-dienoic acid in the cytosol. cis-2-Methyl-5-isopropylhexa-2,5-dienal dehydrogenase (EC 1.2.1.-), encoded by 1590_._192_._peg_._2243.

S-adenosyl-L-methionine cycle I
- S-Ribosylhomocysteine → Homocysteine + 4-5-dihydroxy-2-3-pentanedione in the cytosol. S-ribosylhomocysteine lyase (EC 4.4.1.21), encoded by 1590_._192_._peg_._700.

superpathway of purines degradation in plants
- H2O + H+ + Guanosine ⇌ NH3 + Xanthosine in the cytosol. Guanosine aminohydrolase (EC 3.5.4.15), encoded by 1590_._192_._peg_._2228.

homospermidine biosynthesis
- Putrescine + Spermidine ⇌ 1,3-Propanediamine + Homospermidine in the cytosol. Spermidine:putrescine 4-aminobutyltransferase (propane-1,3-diamine-forming) (EC 2.5.1.44, 2.5.1.45), encoded by 1590_._192_._peg_._2285.

(aminomethyl)phosphonate degradation
- H2O + PPi → 2 Phosphate + H+ in the cytosol. diphosphate phosphohydrolase (EC 3.6.1.1), encoded by 1590_._192_._peg_._1664.

Tropane, piperidine and pyridine alkaloid biosynthesis
- 2 Putrescine ⇌ NH3 + Homospermidine in the cytosol. Putrescine:putrescine 4-aminobutyltransferase (ammonia-forming) (EC 2.5.1.44), encoded by 1590_._192_._peg_._2285.

Ascorbate and aldarate metabolism
- D-Mucic acid → H2O + 5-Dehydro-4-deoxy-D-glucarate in the cytosol. galactarate hydro-lyase (5-dehydro-4-deoxy-D-glucarate-forming) (EC 4.2.1.42), encoded by 1590_._192_._peg_._1058.
- Phosphate + H+ + GDP-L-galactose ⇌ GDP + L-Galactose 1-phosphate in the cytosol. rxn07493 (EC 2.7.7.-, 2.7.7.69), encoded by 1590_._192_._peg_._1694.

2-deoxy-D-glucose 6-phosphate degradation
- NAD + 2-Deoxy-D-gluconate ⇌ NADH + H+ + 3-Dehydro-2-deoxy-D-gluconate in the cytosol. 2-deoxy-D-gluconate 3-dehydrogenase (EC 1.1.1.125), encoded by 1590_._192_._peg_._3005.

Inositol phosphate metabolism
- H2O + Inositol 1-phosphate → Phosphate + L-Inositol in the cytosol. 1D-myo-Inositol 1-phosphate phosphohydrolase (EC 3.1.3.25), encoded by 1590_._192_._peg_._1929.
- H2O + Inositol 4-phosphate → Phosphate + L-Inositol in the cytosol. 1D-myo-Inositol 4-phosphate phosphohydrolase (EC 3.1.3.25), encoded by 1590_._192_._peg_._1929.

pyruvate fermentation to opines
- H2O + NAD + beta-Alanopine ⇌ NADH + Pyruvate + H+ + beta-Alanine in the cytosol. N-(D-1-carboxyethyl)-beta-alanine:NAD+ oxidoreductase (beta-alanine-forming) (EC 1.5.1.26), encoded by 1590_._192_._peg_._1690.

L-proline biosynthesis II (from arginine)
- H2O + 2 H+ + Citrulline ⇌ CO2 + NH3 + Ornithine in the cytosol. L-Citrulline N5-carbamoyldihydrolase (EC 3.5.1.20), encoded by 1590_._192_._peg_._2244 or 1590_._192_._peg_._2902 or 1590_._192_._peg_._3038 or 1590_._192_._peg_._78.

poly(ribitol phosphate) wall teichoic acid biosynthesis I (B. subtilis)
- UDP-N-acetyl-D-mannosamine + Undecaprenyl diphospho N-acetyl-glucosamine ⇌ UDP + N-Acetyl-beta-D-mannosaminyl-1,4-N-acetyl-D- glucosaminyldiphosphoundecaprenol in the cytosol. UDP-N-acetyl-D-mannosamine:N-acetyl-beta-D-glucosaminyldiphosphoundecaprenol beta-1,4-N-acetylmannosaminyltransferase (EC 2.4.1.187), encoded by 1590_._192_._peg_._508.

fructan biosynthesis
- 2 Sucrose ⇌ D-Glucose + 1F-beta-D-Fructosylsucrose in the cytosol. sucrose:sucrose 1'-beta-D-fructosyltransferase (EC 2.4.1.99), encoded by 1590_._192_._peg_._2396 or 1590_._192_._peg_._509.

glycerol degradation I
- Glycerol [cytosol] ⇌ Glycerol [extracellular]. glycerol transport in/out via diffusion reversible, encoded by 1590_._192_._peg_._1046 or 1590_._192_._peg_._112 or 1590_._192_._peg_._165 or 1590_._192_._peg_._2951 or 1590_._192_._peg_._344.

citrate lyase activation
- ATP + Dephospho-CoA ⇌ Adenine + 2'-(5''-triphosphoribosyl)-3'-dephospho-CoA in the cytosol. ATP:3'-dephospho-CoA 5-triphosphoribosyltransferase (EC 2.4.2.52, 2.7.8.25), encoded by 1590_._192_._peg_._2130.

Clavulanic acid biosynthesis
- L-Arginine + Glyceraldehyde3-phosphate ⇌ Phosphate + H+ + L-N2-(2-Carboxyethyl)arginine in the cytosol. rxn03762 (EC 2.5.1.66), encoded by 1590_._192_._peg_._2118 or 1590_._192_._peg_._435.

Synthesis and degradation of ketone bodies
- H2O + Acetyl-CoA + Acetoacetyl-CoA → CoA + H+ + HMG-CoA in the cytosol. acetyl-CoA:acetoacetyl-CoA C-acetyltransferase (thioester-hydrolysing, carboxymethyl-forming) (EC 2.3.3.10, 4.1.3.5), encoded by 1590_._192_._peg_._1857.

Arachidonic acid metabolism
- 2 GSH + 15(S)-HPETE ⇌ H2O + Oxidized glutathione + 15(S)-HETE in the cytosol. Glutathione: 15-HPETE oxidoreductase (EC 1.11.1.9), encoded by 1590_._192_._peg_._211.
- 2 GSH + 5(S)-HPETE ⇌ H2O + Oxidized glutathione + 5-HETE in the cytosol. Glutathione: 5-HPETE oxidoreductase (EC 1.11.1.9), encoded by 1590_._192_._peg_._211.

Ether lipid metabolism
- CMP + 2 H+ + Plasmenylethanolamine ⇌ CDPethanolamine + 1-Alkenyl-2-acylglycerol in the cytosol. rxn07261 (EC 2.7.8.1), encoded by 1590_._192_._peg_._1973.
- CDPethanolamine + 1-Alkyl-2-acylglycerol ⇌ CMP + 2 H+ + 1-Alkyl-2-acylglycerophosphoethanolamine in the cytosol. CDPethanolamine:1-alkyl-2-acylglycerol ethanolaminephosphotransferase (EC 2.7.8.1), encoded by 1590_._192_._peg_._1973.

Lipoic acid metabolism
- ATP + Lipoate ⇌ PPi + Lipoyl-AMP in the cytosol. ATP:lipoate adenylyltransferase (EC 2.7.7.63), encoded by 1590_._192_._peg_._2292 or 1590_._192_._peg_._2362.

succinoglycan biosynthesis
- UDP-galactose + Undecaprenylphosphate ⇌ UMP + alpha-D-Galactosyl-diphosphoundecaprenol in the cytosol. UDP galactose:undecaprenyl-phosphate galactose phosphotransferase (EC 2.7.8.6), encoded by 1590_._192_._peg_._1064 or 1590_._192_._peg_._1113 or 1590_._192_._peg_._1893.

Polycyclic aromatic hydrocarbon degradation
- H2O + NAD + 1-Hydroxy-2-naphthaldehyde ⇌ NADH + 2 H+ + 1-Hydroxy-2-naphthoate in the cytosol. rxn03921 (EC 1.2.1.-), encoded by 1590_._192_._peg_._2243.
- H2O + NAD + o-Formylbenzoic acid ⇌ NADH + 2 H+ + Phthalate in the cytosol. 2-formylbenzoate:NAD+ oxidoreductase (EC 1.2.1.78), encoded by 1590_._192_._peg_._2243.

Chloroalkane and chloroalkene degradation
- NAD + trans-3-Chloro-2-propene-1-ol ⇌ NADH + H+ + 3-Chloroallyl aldehyde in the cytosol. trans-3-Chloro-2-propene-1-ol:NAD+ oxidoreductase (EC 1.1.1.1), encoded by 1590_._192_._peg_._1505 or 1590_._192_._peg_._2485 or 1590_._192_._peg_._2641 or 1590_._192_._peg_._301 or 1590_._192_._peg_._3151.
- NAD + cis-3-Chloro-2-propene-1-ol ⇌ NADH + H+ + cis-3-Chloroallyl aldehyde in the cytosol. cis-3-Chloro-2-propene-1-ol:NAD+ oxidoreductase (EC 1.1.1.1), encoded by 1590_._192_._peg_._1505 or 1590_._192_._peg_._2485 or 1590_._192_._peg_._2641 or 1590_._192_._peg_._301 or 1590_._192_._peg_._3151.

Flavone and flavonol biosynthesis
- S-Adenosyl-L-methionine + Apigenin ⇌ S-Adenosyl-homocysteine + H+ + Acacetin in the cytosol. S-Adenosyl-L-methionine:5,7,4'-trihydroxyflavone 4'-O-methyltransferase (EC 2.1.1.75), encoded by 1590_._192_._peg_._1537 or 1590_._192_._peg_._2743.

Butanoate metabolism
- ACTN ⇌ (S)-Acetoin in the cytosol. (R)-Acetoin racemase (EC 5.1.2.4), encoded by 1590_._192_._peg_._1468.

rubber biosynthesis
- Isopentenyldiphosphate + Farnesyldiphosphate → PPi + H+ + trans,trans,cis-Geranylgeranyl diphosphate in the cytosol. Farnesyl diphosphate:Isopentenyl diphosphate farnesyl cistransferase (EC 2.5.1.-), encoded by 1590_._192_._peg_._1843.

Nitrogen metabolism
- H2O + NADP + Nitrite ⇌ NADPH + H+ + Nitrate in the cytosol. nitrite:NADP+ oxidoreductase (EC 1.7.1.2, 1.7.1.3), encoded by 1590_._192_._peg_._2827.

sophoraflavanone G biosynthesis
- DMAPP + Leachianone G ⇌ PPi + H+ + Sophoraflavanone G in the cytosol. dimethylallyl-diphosphate:leachianone-G 2''-dimethylallyltransferase (EC 2.5.1.71), encoded by 1590_._192_._peg_._1429.

galactitol degradation
- NAD + Galactitol 1-phosphate ⇌ NADH + L-Tagatose 6-phosphate in the cytosol. galactitol-1-phosphate:NAD+ oxidoreductase (EC 1.1.1.251), encoded by 1590_._192_._peg_._3047.

glycerol degradation V
- Phosphoenolpyruvate + Glycerone ⇌ Pyruvate + Glycerone-phosphate in the cytosol. Phosphoenolpyruvate:glycerone phosphotransferase (EC 2.7.1.121), encoded by 1590_._192_._peg_._164 or 1590_._192_._peg_._164 or 1590_._192_._peg_._163 or (1590_._192_._peg_._161 or 1590_._192_._peg_._162).

Fatty Acid Degradation
- NAD + 1-Alcohol ⇌ NADH + H+ + RCHO in the cytosol. primary_alcohol:NAD+ oxidoreductase (EC 1.1.1.1, 1.1.1.71), encoded by 1590_._192_._peg_._1505 or 1590_._192_._peg_._2485 or 1590_._192_._peg_._2641 or 1590_._192_._peg_._301 or 1590_._192_._peg_._3151.
- 2 Acetyl-CoA → CoA + Acetoacetyl-CoA in the cytosol. Acetyl-CoA:acetyl-CoA C-acetyltransferase (EC 2.3.1.9), no gene assigned.

heterolactic fermentation
- NAD + 6-Phospho-D-gluconate ⇌ NADH + CO2 + D-Ribulose5-phosphate in the cytosol. rxn11040 (EC 1.1.1.343, 1.1.1.44), encoded by 1590_._192_._peg_._1132 or 1590_._192_._peg_._1397.

ATP biosynthesis
- ADP [cytosol] + Phosphate [cytosol] + 4 H+ [extracellular] ⇌ H2O [cytosol] + ATP [cytosol] + 3 H+ [cytosol]. F(1)-ATPase (EC 3.6.3.14, 7.1.2.2), encoded by 1590_._192_._peg_._2119 and 1590_._192_._peg_._2120 and 1590_._192_._peg_._2121 and 1590_._192_._peg_._2122.

D-Alanine metabolism
- L-Alanine ⇌ D-Alanine in the cytosol. alanine racemase (EC 5.1.1.1), encoded by 1590_._192_._peg_._448 or 1590_._192_._peg_._1382.
- ATP + 2 D-Alanine → ADP + Phosphate + H+ + Ala-Ala in the cytosol. D-AlanineD-Alanine ligase (ADP-forming) (EC 6.3.2.4), no gene assigned.

Citrate cycle (TCA cycle)
- L-Malate ⇌ H2O + Fumarate in the cytosol. (S)-malate hydro-lyase (fumarate-forming) (EC 4.2.1.2), encoded by 1590_._192_._peg_._991.

Lipopolysaccharide biosynthesis
- CTP + KDO → PPi + H+ + CMP-KDO in the cytosol. CTP:3-deoxy-D-manno-octulosonate cytidylyltransferase (EC 2.7.7.38), encoded by 1590_._192_._peg_._1842.

superpathway of methylglyoxal degradation
- D-Lactate + Ubiquinone-8 → Pyruvate + Ubiquinol-8 in the cytosol. D-lactate dehydrogenase (EC 1.1.-.-, 1.1.2.4, 1.1.5.-), encoded by 1590_._192_._peg_._1849 or 1590_._192_._peg_._787.

aerobic respiration I (cytochrome c)
- NADH + H+ + Ubiquinone-8 → NAD + Ubiquinol-8 in the cytosol. dihydronicotinamide adenine dinucleotide-coenzyme Q reductase (EC 1.6.5.2, 1.6.5.3, 1.6.5.9), encoded by 1590_._192_._peg_._284.

dibenzothiophene desulfurization
- H2O + 2'-Hydroxybiphenyl-2-sulfinate ⇌ Sulfite + 2-Biphenylol in the cytosol. 2'-hydroxybiphenyl-2-sulfinate sulfohydrolase (EC 3.13.1.3), encoded by 1590_._192_._peg_._168 or 1590_._192_._peg_._182 or 1590_._192_._peg_._185.

lactose degradation II
- H2O + 3-Ketolactose ⇌ beta-D-Glucose + 3-Keto-beta-D-galactose in the cytosol. 3-Ketolactose galactohydrolase (EC 3.2.1.23), encoded by 1590_._192_._peg_._2976.

Carotenoid biosynthesis
- Violaxanthin ⇌ Neoxanthin in the cytosol. violaxanthin-neoxanthin isomerase (epoxide-opening) (EC 5.3.99.9), encoded by 1590_._192_._peg_._2739 or 1590_._192_._peg_._533.
- 9'-cis-Neoxanthin ⇌ 9-cis-Violaxanthin in the cytosol. violaxanthin-neoxanthin isomerase (epoxide-opening) (EC 5.3.99.9), encoded by 1590_._192_._peg_._2739 or 1590_._192_._peg_._533.

Cyanoamino acid metabolism
- (Z)-Phenylacetaldehyde oxime ⇌ H2O + Benzyl cyanide in the cytosol. (Z)-phenylacetaldehyde-oxime hydro-lyase (EC 4.99.1.7), encoded by 1590_._192_._peg_._448.

ophiobolin F biosynthesis
- Isopentenyldiphosphate + Geranylgeranyl diphosphate → PPi + H+ + pendp in the cytosol. geranylgeranyl-diphosphate:isopentenyl-diphosphate transtransferase (EC 2.5.1.81), encoded by (1590_._192_._peg_._1008 or 1590_._192_._peg_._946) or 1590_._192_._peg_._947.

Metabolism of xenobiotics by cytochrome P450
- NADH + H+ + Chloral hydrate ⇌ H2O + NAD + Trichloroethanol in the cytosol. Trichloroethanol:NAD+ oxidoreductase (EC 1.1.1.1), encoded by 1590_._192_._peg_._1505 or 1590_._192_._peg_._2485 or 1590_._192_._peg_._2641 or 1590_._192_._peg_._301 or 1590_._192_._peg_._3151.

Glycosphingolipid biosynthesis - ganglio series
- CMP-N-acetylneuraminate + GM3 ⇌ CMP + H+ + GD3 in the cytosol. CMP-N-acetylneuraminate:alpha-N-acetylneuraminyl-2,3-beta-D-galactoside alpha-2,8-N-acetylneuraminyltransferase (EC 2.4.99.8), encoded by 1590_._192_._peg_._1450.
- H2O + GM1 ⇌ Galactose + GM2 in the cytosol. D-Galactosyl-N-acetyl-D-galactosaminyl-(N-acetylneuraminyl)-D- galactosyl-D-glucosylceramide galactohydrolase (EC 3.2.1.23), encoded by 1590_._192_._peg_._2976.

Benzoate degradation
- H+ + 4-Carboxymuconolactone → CO2 + 3-oxoadipate-enol-lactone in the cytosol. 4-Carboxymuconolactone carboxy-lyase (EC 4.1.1.44), encoded by 1590_._192_._peg_._2464 or 1590_._192_._peg_._2714.
- H2O + NAD + CO2 + Quinol → NADH + O2 + 2 H+ + 4-Hydroxybenzoate in the cytosol. 4-hydroxybenzoate,NADH:oxygen oxidoreductase (1-hydroxylating, decarboxylating) (EC 1.14.13.64), no gene assigned.

L-methionine salvage from L-homocysteine
- Homocysteine + S-Methyl-L-methionine ⇌ 2 L-Methionine + H+ in the cytosol. S-methylmethionine homocysteine transmethylase (EC 2.1.1.10), encoded by 1590_._192_._peg_._1169.

Zeatin biosynthesis
- ATP + DMAPP ⇌ PPi + H+ + Isopentenyl-ATP in the cytosol. 2-Isopentenyl-diphosphate:ATP delta2-isopentenyltransferase (EC 2.5.1.-, 2.5.1.112), encoded by 1590_._192_._peg_._2848.
- ADP + DMAPP ⇌ PPi + H+ + Isopentenyl-ADP in the cytosol. 2-Isopentenyl-diphosphate:ADP delta2-isopentenyltransferase (EC 2.5.1.-, 2.5.1.112), encoded by 1590_._192_._peg_._2848.

L-lysine biosynthesis V
- NADPH + H+ + N2-Acetyl-L-aminoadipyl-delta-phosphate → NADP + Phosphate + N2-Acetyl-L-aminoadipate semialdehyde in the cytosol. rxn04658 (EC 1.2.1.-), encoded by 1590_._192_._peg_._2243.

Sesquiterpenoid and triterpenoid biosynthesis
- Farnesyldiphosphate ⇌ PPi + H+ + alpha-Farnesene in the cytosol. (2E,6E)-farnesyl-diphosphate lyase [(3E,6E)-alpha-farnesene-forming] (EC 4.2.3.46), encoded by 1590_._192_._peg_._1830.

Drug metabolism - other enzymes
- PRPP + 5-FU ⇌ PPi + 5-Fluorouridine monophosphate in the cytosol. 5-fluorouridine monophosphate:diphosphate phospho-alpha-D-ribosyl-transferase (EC 2.4.2.10), encoded by 1590_._192_._peg_._2353.
- H2O + H+ + 5'-Deoxy-5-fluorocytidine ⇌ NH3 + Doxifluridine in the cytosol. 5'-deoxy-5-fluorocytidine aminohydrolase (EC 3.5.4.5), encoded by 1590_._192_._peg_._1447.

Styrene degradation
- H2O + Acrylamide → NH3 + Acrylate in the cytosol. AMID5 (EC 3.5.1.4), encoded by 1590_._192_._peg_._378.

C5-Branched dibasic acid metabolism
- CO2 + 2-Oxobutyrate ⇌ H+ + Methyloxaloacetate in the cytosol. methyloxaloacetate carboxy-lyase (2-oxobutanoate-forming) (EC 4.1.1.3), encoded by 1590_._192_._peg_._1572.

Tyrosine metabolism
- O2 + 2 p-hydroxyphenylpyruvate ⇌ 2 CO2 + 2 4-Hydroxyphenylacetate in the cytosol. 4-Hydroxyphenylpyruvate:oxygen oxidoreductase (decarboxylating) (EC 1.2.3.13), encoded by 1590_._192_._peg_._2281 or 1590_._192_._peg_._3076 or 1590_._192_._peg_._3078 or 1590_._192_._peg_._767 or 1590_._192_._peg_._769.
- NAD + 3,4-Dihydroxyphenylethyleneglycol ⇌ NADH + H+ + 3,4-Dihydroxymandelaldehyde in the cytosol. 3,4-Dihydroxyphenylethyleneglycol:NAD+ oxidoreductase (EC 1.1.1.1), encoded by 1590_._192_._peg_._1505 or 1590_._192_._peg_._2485 or 1590_._192_._peg_._2641 or 1590_._192_._peg_._301 or 1590_._192_._peg_._3151.

sedoheptulose bisphosphate bypass
- ATP + Sedoheptulose7-phosphate ⇌ ADP + H+ + Sedoheptulose 1,7-bisphosphate in the cytosol. ATP:Sedoheptulose 7-phosphate 1-phosphotransferase (EC 2.7.1.11), encoded by 1590_._192_._peg_._1715 or (1590_._192_._peg_._1192 or 1590_._192_._peg_._906).

pentose phosphate pathway (oxidative branch) I
- NADP + D-glucose-6-phosphate ⇌ NADPH + H+ + 6-phospho-D-glucono-1-5-lactone in the cytosol. D-glucose-6-phosphate:NADP+ 1-oxidoreductase (EC 1.1.1.363, 1.1.1.49), encoded by 1590_._192_._peg_._2320.

superpathway of pentose and pentitol degradation
- D-Arabinonate ⇌ H2O + 2-Dehydro-3-deoxy-D-xylonate in the cytosol. D-Arabinonate hydro-lyase (EC 4.2.1.5), encoded by 1590_._192_._peg_._140.

enterobacterial common antigen biosynthesis
- UDP-N-acetylglucosamine + Undecaprenylphosphate → UMP + Undecaprenyl diphospho N-acetyl-glucosamine in the cytosol. UDP-N-acetyl-D-glucosamine:undecaprenyl-phosphate N-acetyl-D-glucosamine phosphotransferase (EC 2.7.8.33), no gene assigned.

superpathway of ergosterol biosynthesis I
- NADP + 2 PPi + H+ + Supraene → NADPH + 2 Farnesyldiphosphate in the cytosol. Squalene synthase (EC 2.5.1.21), no gene assigned.

L-isoleucine degradation I
- NAD + CoA + 3MOP → NADH + CO2 + 2-Methylbutyryl-CoA in the cytosol. (S)-3-methyl-2-oxopentanoate:NAD+ 2-oxidoreductase (CoA-methylbutanoylating) (EC 1.2.1.-, 1.2.1.25), no gene assigned.

L-leucine degradation I
- NAD + CoA + 4MOP → NADH + CO2 + Isovaleryl-CoA in the cytosol. 4-methyl-2-oxopentanoate:NAD+ oxidoreductase (CoA-mehtylpropanoylating) (EC 1.2.1.25), no gene assigned.